EMBL GEMs Hoeflea olei JC234, a genome-scale metabolic model of Hoeflea olei JC234: subsystems with one or two reactions
The model file names no subsystems; reactions are grouped by the subsystem or pathway that their identifiers have in BiGG, VMH, KEGG or MetaCyc, so a group may be only a fragment of its pathway.

Benzoate degradation
1. 3-oxoadipyl-CoA thiolase (3OXCOAT), EC 2.3.1.174
   CoA + 3-Oxoadipyl-CoA → Acetyl-CoA + Succinyl-CoA  (cytosol)
   Genes: WP_066177279.1 or WP_066177767.1

Urea cycle and metabolism of amino groups
1. 4-Aminobutyraldehyde:NAD+ oxidoreductase (4ABUTD), EC 1.2.1.3
   4-Aminobutanal + H2O + NADP+ → 4-Aminobutanoate + 2 H+ + NADPH  (cytosol)
   Genes: WP_066173791.1

Aminosugars metabolism
1. Phosphoacetylglucosamine mutase (ACGAMPM), EC 5.4.2.3
   N-Acetyl-D-glucosamine 6-phosphate ⇌ N-Acetyl-D-glucosamine 1-phosphate  (cytosol)

Carbohydrate Metabolism
1. Acetolactate decarboxylase (ACLDC), EC 4.1.1.5
   (S)-2-Acetolactate + H+ → CO2 + R Acetoin  (cytosol)

Purine metabolism (De novo)
1. Phosphoribosylaminoimidazole carboxylase  ATP dependent (AIRC1)
   5-amino-1-(5-phospho-D-ribosyl)imidazole + ATP + CO2 + H2O → 5-amino-1-(5-phospho-D-ribosyl)imidazole-4-carboxylate + ADP + 2 H+ + Phosphate  (cytosol)
   Genes: WP_066173893.1 and WP_066173896.1

Amino Acid Metabolism
1. L-alanine dehydrogenase (ALAD_L), EC 1.4.1.1
   L-Alanine + H2O + NAD+ → H+ + NADH + Ammonium + Pyruvate  (cytosol)
   Genes: WP_066175482.1
2. Ornithine transacetylase (ORNTAC), EC 2.3.1.35
   N2-Acetyl-L-ornithine + L-Glutamate ⇌ N-Acetyl-L-glutamate + Ornithine  (cytosol)
   Genes: WP_066176930.1 or WP_066176964.1

Stickland Reaction
1. D-alanine transaminase (ALATA_D), EC 2.6.1.21
   2-Oxoglutarate + D-Alanine ⇌ D-Glutamate + Pyruvate  (cytosol)
   Genes: WP_066182600.1

Redox Metabolism
1. Peroxidase (multiple substrates) (PRDX), EC 1.11.1.7
   Hydrogen peroxide + Methanol → Formaldehyde + 2 H2O  (cytosol)
   Genes: WP_066174288.1
2. Aldehyde dehydrogenase  formaldehyde  NAD (ALDD1), EC 1.2.1.46
   Formaldehyde + H2O + NAD+ → Formate + 2 H+ + NADH  (cytosol)
   Genes: WP_066177299.1 or WP_066182348.1

Purine metabolism
1. Allantoin transport in via proton symport (ALLTNt2r)
   Allantoin [extracellular space] + H+ [extracellular space] ⇌ Allantoin [cytosol] + H+ [cytosol]
   Genes: WP_066181054.1
2. Gnnuc (GNNUC), EC 3.2.2.8
   Guanosine + H2O → Guanine + D-Ribose  (cytosol)
   Genes: WP_066179557.1

Phenylalanine, tyrosine and tryptophan biosynthesis
1. Anthranilate synthase 2 (ANS2), EC 4.1.3.27
   Chorismate + Ammonium → Anthranilate + H+ + H2O + Pyruvate  (cytosol)

Glycine, serine and threonine metabolism
1. Betaine-aldehyde dehydrogenase (BETALDHx), EC 1.2.1.8
   Betaine aldehyde + H2O + NAD+ → Glycine betaine + 2 H+ + NADH  (cytosol)
   Genes: WP_066176373.1 or WP_066182348.1 or WP_083219976.1
2. Glycine-cleavage complex (GCCa), EC 1.4.4.2
   Glycine + H+ + Lipoylprotein → CO2 + S Aminomethyldihydrolipoylprotein  (cytosol)

Alternate Carbon and Nitrogen source, Amines and Polyamines Metabolism
1. Betaine-aldehyde dehydrogenase (BETALDHy), EC 1.2.1.8
   Betaine aldehyde + H2O + NADP+ → Glycine betaine + 2 H+ + NADPH  (cytosol)
   Genes: WP_066176373.1 or WP_083219976.1
2. CHOLINE-SULFATASE-RXN (CHOLSH), EC 3.1.6.6
   H2O + Choline sulfate → Choline + H+ + Sulfate  (cytosol)
   Genes: WP_066176367.1

Other Amino Acid Metabolism
1. Choline dehydrogenase (CHOLD), EC 1.1.1.1
   Choline + NAD+ → Betaine aldehyde + H+ + NADH  (cytosol)
   Genes: WP_066176557.1 or WP_066177297.1
2. G glutamyltransferase (GTMLT), EC 2.3.2.2
   L-Alanine + Reduced glutathione → Cys-Gly + 5 L Glutamyl L alanine  (cytosol)
   Genes: WP_066180288.1

Phenylacetyl-CoA pathway
1. 1,2-Dihydroxy-1,2-dihydrophenylacetyl-CoA Hydratase/Isomerase/Ketothiolase complex (DHPACCOAHIT)
   CoA + 2 H2O + 1,2-Dihydroxy-1,2-dihydrophenylacetyl-CoA → (3S)-3-Hydroxyadipyl-CoA + Acetyl-CoA + H+ + H2  (cytosol)
   Genes: WP_066177767.1 and WP_066178007.1 and WP_066178008.1

Riboflavin metabolism
1. GTP cyclohydrolase II (GTPCII)
   GTP + 3 H2O → Formate + 2 H+ + Diphosphate + 2 5 Diamino 6 hydroxy 4 5 phosphoribosylamino pyrimidine  (cytosol)
   Genes: WP_066180238.1 or WP_066184529.1
2. Diaminohydroxyphosphoribosylaminopyrimidine deaminase (DHPPDA)
   H+ + H2O + 2 5 Diamino 6 hydroxy 4 5 phosphoribosylamino pyrimidine → 5-Amino-6-(5'-phosphoribosylamino)uracil + Ammonium  (cytosol)

Fatty acid synthesis
1. Fatty acid biosynthesis (n-C20:0) (FASC200ACP)
   3 H+ + Malonyl-[acyl-carrier protein] + 2 NADPH + Octadecanoyl-ACP (n-C18:0ACP) → Acyl carrier protein + CO2 + H2O + 2 NADP+ + Eicosanoyl-ACP (n-C20:0)  (cytosol)

Methane metabolism
1. Formate dehydrogenase (FDH), EC 1.2.1.2
   Formate + NAD+ → CO2 + NADH  (cytosol)
   Genes: WP_066177018.1 and WP_066177022.1 and WP_066177024.1 and WP_066177026.1

Phosphate and sulfur
1. FMN dependent monooxygenase  hexanesulfonate (FDMO3_1)
   O2 + Flavin mononucleotide reduced + Hexanesulfonate → FMN + H+ + H2O + Sulfite + Hexanal  (cytosol)
2. FMN dependent monooxygenase  taurine (FDMO4_1)
   O2 + Taurine + Flavin mononucleotide reduced → FMN + H+ + H2O + Sulfite + Aminoacetaldehyde  (cytosol)

Putative Transporters
1. D-galactarte transport via proton symport, reversible (GALCTt2r)
   D-Galactarate [extracellular space] + H+ [extracellular space] ⇌ D-Galactarate [cytosol] + H+ [cytosol]
2. 4-aminobutyrate/glutamate antiport (GLUABUTt7)
   4-Aminobutanoate [cytosol] + L-Glutamate [extracellular space] ⇌ L-Glutamate [cytosol] + 4-Aminobutanoate [extracellular space]

One carbon pool by folate
1. Glycine cleavage complex (GCCb), EC 2.1.2.10
   5,6,7,8-Tetrahydrofolate + S Aminomethyldihydrolipoylprotein → 5,10-Methylenetetrahydrofolate + Ammonium + Dihydrolipolprotein  (cytosol)
   Genes: WP_066173538.1

Glyoxylate and dicarboxylate metabolism
1. Glycolate oxidase (GLYCTO1), EC 1.1.3.15
   Glycolate + O2 → Glyoxylate + Hydrogen peroxide  (cytosol)
   Genes: WP_066180396.1 and WP_066180398.1 and WP_066180400.1
2. Glyoxylate oxidase (GLXO1)
   Glyoxylate + H2O + NAD+ → 2 H+ + NADH + Oxalate  (cytosol)
   Genes: WP_066173791.1 or WP_066177299.1 or WP_066182348.1

Glyoxylate Metabolism
1. Glycolate dehydrogenase (NAD) (GLYCLTDx), EC 1.1.1.79
   Glyoxylate + H+ + NADH → Glycolate + NAD+  (cytosol)
   Genes: WP_066174338.1 or WP_066177534.1 or WP_083220387.1
2. Glycolate dehydrogenase (NADP) (GLYCLTDy), EC 1.1.1.79
   Glyoxylate + H+ + NADPH → Glycolate + NADP+  (cytosol)
   Genes: WP_066174338.1 or WP_066177534.1 or WP_083220387.1

Calvin cycle/Pentose phosphate pathway
1. Glyoxalase I; Ni-dependent (GLYOX_1), EC 4.4.1.5
   (R)-S-Lactoylglutathione ⇌ Reduced glutathione + Methylglyoxal  (cytosol)
   Genes: WP_066175350.1

Pyrimidine metabolism
1. ITP:cytidine 5'-phosphotransferase (ITCY), EC 2.7.1.48
   Cytidine + ITP → CMP + H+ + IDP  (cytosol)
   Genes: WP_066179912.1
2. Uridine kinase (ITP:Uridine) (URIK3), EC 2.7.1.48
   ITP + Uridine → H+ + IDP + UMP  (cytosol)
   Genes: WP_066179912.1

Channel-type facilitator
1. Potassium transport out via proton antiport (Kt3r)
   Potassium [cytosol] + H+ [extracellular space] → H+ [cytosol] + Potassium [extracellular space]
   Genes: WP_066183780.1 or WP_066183782.1 or WP_066183785.1 or WP_066183788.1 or WP_066183795.1 or WP_066184180.1

Starch and sucrose metabolism
1. Alpha glucosidase (MALT), EC 3.2.1.20
   H2O + Maltose → 2 D-Glucose  (cytosol)
   Genes: WP_066181817.1 or WP_066183698.1

Terpenoid backbone biosynthesis
1. 2C-methyl-D-erythritol 2,4 cyclodiphosphate dehydratase (MECDPDH_syn)
   2-C-methyl-D-erythritol 2,4-cyclodiphosphate + NADPH → 1-hydroxy-2-methyl-2-(E)-butenyl 4-diphosphate + H2O + NADP+  (cytosol)
   Genes: WP_066177354.1

Inositol phosphate metabolism
1. Myo Inositol 1 phosphate synthase (MI1PS), EC 5.5.1.4
   D-Glucose 6-phosphate → 1D-myo-Inositol 1-phosphate  (cytosol)
   Genes: WP_066176216.1

1 2 Propanediol Catabolism
1. Methylmalonate-semialdehyde dehydrogenase (propanol) (MMSAD2), EC 1.2.1.87
   CoA + NAD+ + Propanal ⇌ H+ + NADH + Propanoyl-CoA  (cytosol)
   Genes: WP_066177103.1

Inositol Metabolism
1. Methylmalonate-semialdehyde dehydrogenase (malonic semialdehyde) (MMSAD3), EC 1.2.1.27
   CoA + Malonate semialdehyde + NAD+ → Acetyl-CoA + CO2 + NADH  (cytosol)
   Genes: WP_066173456.1 or WP_066177103.1

Sugar Metabolism
1. MOTS
   Maltoheptaose → Maltooligosyltrehalose  (cytosol)
   Genes: WP_066180149.1
2. MOTH
   H2O + Maltooligosyltrehalose → Maltopentaose + Trehalose  (cytosol)

Other
1. Ammomnium proton dissociation (NH3c)
   H+ + Ammonia ⇌ Ammonium  (cytosol)
   Genes: none (spontaneous)

Biomass and maintenance functions
1. Nucleoside-triphosphatase (ATP) (NTP1), EC 3.6.4.9
   ATP + H2O → ADP + H+ + Phosphate  (cytosol)
   Genes: WP_066173343.1 or WP_066173712.1 or WP_066183419.1
2. ATP maintenance requirement (ATPM), EC 3.6.1.15, 3.6.1.3, 3.6.1.5
   ATP + H2O → ADP + H+ + Phosphate  (cytosol)
   Genes: none (spontaneous)

Glutathione metabolism
1. 5-Oxoproline amidohydrolase (ATP-hydrolysing) (ir) (OPAH), EC 3.5.2.9
   ATP + 2 H2O + 5-Oxoproline → ADP + L-Glutamate + H+ + Phosphate  (cytosol)
   Genes: WP_066176158.1 or WP_066180306.1

Gluconeogenesis
1. Pyruvate dehydrogenase (lipoamide) (PDHa), EC 1.2.4.1
   H+ + Pyruvate + Lipoamide → CO2 + S-Acetyldihydrolipoamide  (cytosol)
   Genes: WP_066180930.1
2. Pyruvate dehydrogenase (dihydrolipoamide) reversible (PDHbr), EC 2.3.1.12
   CoA + S-Acetyldihydrolipoamide ⇌ Acetyl-CoA + Dihydrolipoamide  (cytosol)

Phenylalanine metabolism
1. Phenylacetyl-CoA oxygenase/reductase (PHACOAOR)
   H2 + O2 + Phenylacetyl-CoA → 1,2-Dihydroxy-1,2-dihydrophenylacetyl-CoA  (cytosol)

Respiration
1. Polyphosphate kinase (PPK2r)
   ATP + Diphosphate → ADP + Inorganic triphosphate  (cytosol)
   Genes: WP_066182817.1 or WP_066184154.1
2. Polyphosphate kinase (PPKr)
   ATP + Phosphate → ADP + Diphosphate  (cytosol)
   Genes: WP_066182817.1

Vitamin B6 metabolism
1. Pyridoxine oxidase (PYDXNO), EC 1.4.3.5
   O2 + Pyridoxine → Hydrogen peroxide + Pyridoxal  (cytosol)
   Genes: WP_066184549.1

Secondary transporters
1. D sorbitol transport in via proton symport (SBTt2)
   H+ [extracellular space] + D-Sorbitol [extracellular space] → H+ [cytosol] + D-Sorbitol [cytosol]

Glycogen and sucrose metabolism
1. Sucrose-phosphate phosphatase (SPP), EC 3.1.3.24
   H2O + Sucrose 6-phosphate → Phosphate + Sucrose  (cytosol)
   Genes: WP_066174716.1

Alanine, aspartate and glutamate metabolism
1. Serine-pyruvate aminotransferase (SPTc), EC 2.6.1.51
   Pyruvate + L-Serine ⇌ L-Alanine + Hydroxypyruvate  (cytosol)
   Genes: WP_066182445.1

Oxidoreduction of electron transfer metabolites
1. Succinyl-coA reductase (NADPH) (SSCOARy), EC 1.2.1.76
   H+ + NADPH + Succinyl-CoA ⇌ CoA + NADP+ + Succinic semialdehyde  (cytosol)
   Genes: WP_066179164.1

SUCC transport
1. Succinate transport via ABC system (SUCCabc)
   ATP [cytosol] + H2O [cytosol] + Succinate [extracellular space] → ADP [cytosol] + H+ [cytosol] + Phosphate [cytosol] + Succinate [cytosol]
   Genes: WP_083220102.1

Cofactor and Prosthetic Group Metabolism
1. Hydrogen peroxide reductase (thioredoxin) (THIORDXi), EC 1.11.1.16
   Hydrogen peroxide + Reduced thioredoxin → 2 H2O + Oxidized thioredoxin  (cytosol)
   Genes: WP_066175966.1 and WP_066183334.1

ATP-driven transport
1. L-threonine transport via ABC system (THRabc)
   ATP [cytosol] + H2O [cytosol] + L-Threonine [extracellular space] → ADP [cytosol] + H+ [cytosol] + Phosphate [cytosol] + L-Threonine [cytosol]
   Genes: WP_066174624.1 and WP_066177592.1 and WP_066178223.1 and WP_066179917.1 and WP_083220369.1

Tryptophan metabolism
1. Tryptophan transaminase (TRPTA), EC 2.6.1.27
   2-Oxoglutarate + L-Tryptophan ⇌ L-Glutamate + Indolepyruvate  (cytosol)
   Genes: WP_066174120.1 or WP_066180044.1 or WP_066182453.1 or WP_066183358.1

Aminosugar metabolism
1. UDP-N-acetyl-D-glucosamine 2-epimerase (Hydrolysis) (UAG2EMA), EC 5.1.3.7
   H2O + UDP-N-acetyl-D-glucosamine → N-Acetyl-D-mannosamine + H+ + UDP  (cytosol)
   Genes: WP_066180169.1

UREA CYCLE
1. Urease (UREA), EC 3.5.1.5
   2 H+ + H2O + Urea → CO2 + 2 Ammonium  (cytosol)
   Genes: WP_066184291.1 and WP_066184298.1 and WP_066184319.1

Transport, ABC system
1. Urea transport via ABC system (periplasm) (UREAabcpp)
   ATP [cytosol] + H2O [cytosol] + Urea [periplasm] → ADP [cytosol] + H+ [cytosol] + Phosphate [cytosol] + Urea [cytosol]
   Genes: WP_066178073.1 and WP_066178074.1 and WP_066178076.1 and WP_066178221.1 and WP_083220167.1